Reactions with no subsystem in Anaerolinea thermophila (strain DSM 14523 / JCM 11388 / NBRC 100420 / UNI-1) (part 1 of 4)
Subsystem of Path2Models BMID000000140949, a genome-scale metabolic model of Anaerolinea thermophila (strain DSM 14523 / JCM 11388 / NBRC 100420 / UNI-1). It holds 547 reactions and 395 genes.

1. Cystathionine L-homocysteine-lyase (deaminating) (MNXR14767_i), EC 4.4.1.8
   H2O + cystathionine <-> homocysteine zwitterion + NH4(+) + pyruvate  (intracellular)
   Genes: ANT_16320
   KEGG R01285

2. MNXR2930_i, EC 2.1.1.10
   H(+) + 2 L-methionine zwitterion <-> S-methyl-L-methionine zwitterion + homocysteine zwitterion  (intracellular)
   Genes: MetaCyc_GH0F_694_MONOMER

3. MNXR24226_i
   H(+) + NH4(+) <-> NH4(+)  (intracellular)

4. MNXR55115_i, EC 3.5.1.6
   H(+) + H(+) + 3-ureido-isobutyrate + H2O <-> CO(2) + NH4(+) + (R)-3-aminoisobutyric acid zwitterion  (intracellular)
   Genes: MetaCyc_GH0F_1172_MONOMER

5. pyruvate:NAD+ 2-oxidoreductase (CoA-acetylating) (MNXR4132_i), EC 1.2.1.-, 1.2.1.51, 1.2.4.1, 1.8.1.4, 2.3.1.12
   CoA + pyruvate + NAD(+) <-> NADH(2-) + CO(2) + acetyl-CoA(4-)  (intracellular)
   Genes: ANT_00050 or ANT_14260 or ANT_14270 or ANT_14280 or MetaCyc_GH0F_5_MONOMER
   KEGG R00209

6. Tetrahydrosarcinapterin + Acetyl-CoA <=> 5-Methyl-H4SPT + CoA + CO (R10219_i), EC 2.3.1.-
   5,6,7,8-tetrahydrosarcinapterin + acetyl-CoA(4-) <-> 5-methyltetrahydrosarcinapterin(4-) + CoA + carbon monoxide(1+)  (intracellular)
   Genes: ANT_05690 or ANT_05700 or ANT_05770 or ANT_05780
   KEGG R10219

7. MNXR61853_i, EC 2.3.1.169
   CoA + a [methyl-Co(III) corrinoid Fe-S protein] + carbon monoxide <-> acetyl-CoA(4-) + a [Co(I) corrinoid Fe-S protein]  (intracellular)
   Genes: MetaCyc_GH0F_1589_MONOMER

8. MNXR20546_i, EC 2.1.1.258
   5-methyltetrahydrofolate(2-) + a [Co(I) corrinoid Fe-S protein] <-> (6S)-5,6,7,8-tetrahydrofolate + a [methyl-Co(III) corrinoid Fe-S protein]  (intracellular)

9. MNXR62026_i, EC 2.1.2.9
   (6S)-5,6,7,8-tetrahydrofolate + N-formylmethionyl-tRNA(fMet) <-> 10-formyltetrahydrofolate(2-) + L-methionyl-tRNA(fMet)  (intracellular)
   Genes: MetaCyc_GH0F_2122_MONOMER

10. MNXR20390_i, EC 2.1.2.10
   a [glycine-cleavage complex H protein] N6-aminomethyldihydrolipoyl-L-lysine + (6S)-5,6,7,8-tetrahydrofolate <-> a [glycine-cleavage complex H protein] N6-dihydrolipoyl-L-lysine + NH4(+) + (6R)-5,10-methylenetetrahydrofolate  (intracellular)
   Genes: MetaCyc_GH0F_1515_MONOMER

11. MNXR23378_i, EC 1.8.1.4
   H(+) + NADH(2-) + a [glycine-cleavage complex H protein] N6-lipoyl-L-lysine <-> a [glycine-cleavage complex H protein] N6-dihydrolipoyl-L-lysine + NAD(+)  (intracellular)

12. 2-Oxoglutarate dehydrogenase complex (MNXR595_i), EC 1.2.1.52, 1.2.4.2, 1.8.1.4, 2.3.1.61
   CoA + 2-oxoglutarate + NAD(+) <-> NADH(2-) + CO(2) + succinyl-CoA(5-)  (intracellular)
   Genes: ANT_00050 or ANT_04490 or ANT_04500 or ANT_04510 or ANT_04520 or ANT_18140 or ANT_18150
   KEGG R08549

13. 2-oxoglutarate:[dihydrolipoyllysine-residue succinyltransferase]-lipoyllysine 2-oxidoreductase (decarboxylating, acceptor-succinylating) (MNXR48458_i), EC 1.2.4.2
   2 H(+) + 2-oxoglutarate + Enzyme N6-(lipoyl)lysine <-> CO(2) + [Dihydrolipoyllysine-residue succinyltransferase] S-succinyldihydrolipoyllysine  (intracellular)
   Genes: ANT_00050 or ANT_04490 or ANT_04500 or ANT_04510 or ANT_04520 or ANT_18140 or ANT_18150
   KEGG R01700

14. R09094 (MNXR55423_i)
   H(+) + formate <-> CO(2) + H2  (intracellular)
   Genes: ANT_09680 or ANT_29920 or MetaCyc_GH0F_2244_MONOMER
   KEGG R09094

15. (1R,2S)-1-hydroxybutane-1,2,4-tricarboxylate:NAD+ oxidoreductase (decarboxylating) (MNXR55811_i), EC 1.1.1.87
   H(+) + oxalo-glutarate <-> CO(2) + 2-oxoadipate(2-)  (intracellular)
   Genes: ANT_08240
   KEGG R01936

16. RXN-13158.c (MNXR5662_i), EC 1.1.1.85
   NAD(+) + (2R,3S)-3-isopropylmalate(2-) <-> NADH(2-) + CO(2) + 4-methyl-2-oxopentanoate  (intracellular)
   Genes: ANT_03340 or MetaCyc_GH0F_342_MONOMER
   KEGG R10052

17. MNXR63219_i
   H(+) + a 2(R)-hydroperoxy fatty acid <-> CO(2) + H2O + fatty aldehyde  (intracellular)

18. MNXR64148_i, EC 1.2.1.-
   H2O + fatty aldehyde + NAD(+) <-> 2 H(+) + NADH(2-) + a straight chain 2,3,4-saturated fatty acid  (intracellular)

19. MNXR64149_i, EC 6.2.1.-
   diphosphate(3-) + AMP + a straight chain 2,3,4-saturated fatty acyl CoA <-> CoA + ATP + a straight chain 2,3,4-saturated fatty acid  (intracellular)
   Genes: MetaCyc_GH0F_2041_MONOMER or MetaCyc_GH0F_2043_MONOMER

20. (1R,2S)-1-hydroxybutane-1,2,4-tricarboxylate:NAD+ oxidoreductase (decarboxylating) (MNXR55626_i), EC 1.1.1.155, 1.1.1.87
   H(+) + NADH(2-) + oxalo-glutarate <-> NAD(+) + (1R,2S)-homoisocitrate  (intracellular)
   Genes: ANT_08240
   KEGG R04862

21. (R)-2-hydroxybutane-1,2,4-tricarboxylate hydro-lyase [(1R,2S)-1-hydroxybutane-1,2,4-tricarboxylate-forming] (MNXR8932_i), EC 4.2.1.114
   (1R,2S)-homoisocitrate <-> (2R)-homocitrate  (intracellular)
   Genes: ANT_08230
   KEGG R09720

22. L-Histidinol:NAD+ oxidoreductase (MNXR2968_i), EC 1.1.1.23
   3 H(+) + 2 NADH(2-) + L-histidine zwitterion <-> L-histidinol(1+) + H2O + 2 NAD(+)  (intracellular)
   Genes: ANT_23750 or MetaCyc_GH0F_2419_MONOMER
   KEGG R01158

23. RXN66-479
   phytenal: C20H38O + NAD(+) + H2O <-> phytenate: C20H37O2 + NADH(2-) + 2 H(+)  (intracellular)

24. MNXR22689_i, EC 1.1.1.1
   H(+) + NADH(2-) + 3-indoleglycolaldehyde <-> NAD(+) + indole-3-glycol  (intracellular)
   Genes: MetaCyc_GH0F_1917_MONOMER

25. MNXR21032_i, EC 1.1.1.1
   H(+) + NADH(2-) + (5-hydroxyindol-3-yl)acetaldehyde <-> NAD(+) + 5-hydroxytryptophol  (intracellular)
   Genes: MetaCyc_GH0F_1917_MONOMER

26. 3-Methylbutanol:NAD(P) oxidoreductase (MNXR16261_i), EC 1.1.1.1, 1.1.1.265
   H(+) + NADH(2-) + 3-methylbutanal <-> isoamylol + NAD(+)  (intracellular)
   Genes: MetaCyc_GH0F_1917_MONOMER
   KEGG R05685

27. RXN66-478
   phytol + NAD(+) <-> phytenal: C20H38O + NADH(2-) + H(+)  (intracellular)
   Genes: MetaCyc_GH0F_1917_MONOMER

28. MNXR22349_i
   NADH(2-) + H2O <-> (6R)-6beta-hydroxy-1,4,5,6-tetrahydronicotinamide adenine dinucleotide  (intracellular)

29. MNXR21100_i, EC 1.1.1.1
   H(+) + NADH(2-) + 3-methoxy-4-hydroxyphenylglycolaldehyde <-> 3-methoxy-4-hydroxyphenylglycol + NAD(+)  (intracellular)
   Genes: MetaCyc_GH0F_1917_MONOMER

30. RXN0-7024
   (-)-ureidoglycolate + NAD(+) <-> oxalurate + NADH(2-) + H(+)  (intracellular)
   Genes: MetaCyc_GH0F_1513_MONOMER

31. Secondary_alcohol:NAD+ oxidoreductase (MNXR8926_i), EC 1.1.1.1, 1.1.1.-
   H(+) + NADH(2-) + ketone <-> a secondary alcohol + NAD(+)  (intracellular)
   Genes: MetaCyc_GH0F_1496_MONOMER or MetaCyc_GH0F_1917_MONOMER
   KEGG R00624

32. MNXR22914_i, EC 1.1.1.1
   H(+) + NADH(2-) + 3-methylthiopropanal <-> 3-methylthiopropanol + NAD(+)  (intracellular)
   Genes: MetaCyc_GH0F_1917_MONOMER

33. MNXR62675_i, EC 1.2.1.-
   H(+) + NADH(2-) + propanoyl-CoA <-> CoA + NAD(+) + propanal  (intracellular)
   Genes: MetaCyc_GH0F_738_MONOMER

34. (2S)-2-{[1-(R)-carboxyethyl]amino}pentanoate dehydrogenase (NAD+, L-aminopentanoate-forming) (MNXR6313_i), EC 1.5.1.28
   H2O + (2S)-2-\{[(1R)-1-carboxylatoethyl]azaniumyl\}pentanoate + NAD(+) <-> H(+) + NADH(2-) + pyruvate + L-2-aminopentanoic acid zwitterion  (intracellular)
   Genes: MetaCyc_GH0F_106_MONOMER
   KEGG R03732

35. MNXR61444_i, EC 1.1.1.211, 1.1.1.35
   H(+) + NADH(2-) + 3-oxo-fatty acyl-CoA(4-) <-> a (3S)-3-hydroxyacyl-CoA + NAD(+)  (intracellular)

36. MNXR20333_i, EC 4.2.1.17, 4.2.1.74
   H2O + a trans-2-enoyl-CoA <-> a (3S)-3-hydroxyacyl-CoA  (intracellular)

37. MNXR20609_i, EC 5.1.2.3
   a (3R)-3-hydroxyacyl-CoA <-> a (3S)-3-hydroxyacyl-CoA  (intracellular)

38. MNXR61938_i, EC 6.5.1.2
   DNA + NAD(+) + (deoxynucleotides)(m) <-> AMP + beta-nicotinamide D-ribonucleotide + (deoxynucleotides)(m)  (intracellular)
   Genes: MetaCyc_GH0F_1576_MONOMER

39. Hydrogen:NAD+ oxidoreductase (MNXR56781_i), EC 1.12.1.2, 1.8.1.15
   H(+) + NADH(2-) <-> NAD(+) + H2  (intracellular)
   Genes: MetaCyc_GH0F_983_MONOMER or MetaCyc_GH0F_984_MONOMER or MetaCyc_GH0F_1274_MONOMER or MetaCyc_GH0F_1275_MONOMER or MetaCyc_GH0F_1276_MONOMER or MetaCyc_GH0F_1277_MONOMER or MetaCyc_GH0F_1278_MONOMER or MetaCyc_GH0F_1811_MONOMER or MetaCyc_GH0F_1813_MONOMER or MetaCyc_GH0F_1814_MONOMER
   KEGG R00700

40. hydrogen:ferredoxin oxidoreductase (MNXR56779_i), EC 1.12.7.2, 1.12.99.-
   2 H(+) + reduced ferredoxin <-> oxidized ferredoxin + H2  (intracellular)
   Genes: MetaCyc_GH0F_983_MONOMER or MetaCyc_GH0F_984_MONOMER or MetaCyc_GH0F_1274_MONOMER or MetaCyc_GH0F_1275_MONOMER or MetaCyc_GH0F_1276_MONOMER or MetaCyc_GH0F_1277_MONOMER or MetaCyc_GH0F_1278_MONOMER
   KEGG R00019

41. 3-(indol-3-yl)pyruvate:ferredoxin oxidoreductase (decarboxylating,CoA-indole-acetylating) (MNXR8401_i), EC 1.2.7.8
   CO(2) + reduced ferredoxin + indol-3-ylacetyl-CoA(4-) <-> CoA + oxidized ferredoxin + 3-(indol-3-yl)pyruvate  (intracellular)
   Genes: MetaCyc_GH0F_1587_MONOMER or MetaCyc_GH0F_1588_MONOMER
   KEGG R07161

42. MNXR61480_i, EC 1.2.7.3
   CO(2) + 2 reduced ferredoxin + succinyl-CoA <-> CoA + 2 oxidized ferredoxin + 2-oxoglutarate  (intracellular)
   Genes: MetaCyc_GH0F_459_MONOMER or MetaCyc_GH0F_460_MONOMER or MetaCyc_GH0F_461_MONOMER or MetaCyc_GH0F_462_MONOMER or MetaCyc_GH0F_1848_MONOMER or MetaCyc_GH0F_1849_MONOMER

43. MNXR3069_i, EC 1.1.1.42
   D-threo-isocitrate(3-) + NADP(+) <-> CO(2) + 2-oxoglutarate + NADPH  (intracellular)
   Genes: MetaCyc_GH0F_840_MONOMER or MetaCyc_GH0F_404_MONOMER

44. L-glutamate:ferredoxin oxidoreductase (deaminating) (MNXR61343_i), EC 1.4.7.1
   3 H(+) + NH4(+) + 2 reduced ferredoxin + 2-oxoglutarate <-> 2 oxidized ferredoxin + H2O + L-glutamate  (intracellular)
   Genes: MetaCyc_GH0F_1656_MONOMER
   KEGG R10086

45. MNXR57132_i, EC 1.2.7.4
   H(+) + CO(2) + reduced ferredoxin <-> oxidized ferredoxin + H2O + carbon monoxide  (intracellular)

46. MNXR58298_i, EC 1.2.99.2
   H2O + carbon monoxide + an oxidized electron acceptor <-> CO(2) + AH2  (intracellular)
   Genes: MetaCyc_GH0F_580_MONOMER or MetaCyc_GH0F_581_MONOMER or MetaCyc_GH0F_582_MONOMER

47. succinate:acceptor oxidoreductase (MNXR56677_i), EC 1.3.99.1
   AH2 + fumarate(2-) <-> succinate(2-) + an oxidized electron acceptor  (intracellular)
   Genes: ANT_22140 or ANT_22150 or ANT_22160 or ANT_22170 or ANT_27570 or ANT_27580 or ANT_27590 or MetaCyc_GH0F_2256_MONOMER or MetaCyc_GH0F_2257_MONOMER or MetaCyc_GH0F_2258_MONOMER or MetaCyc_GH0F_2259_MONOMER or MetaCyc_GH0F_2810_MONOMER or MetaCyc_GH0F_2811_MONOMER or MetaCyc_GH0F_2812_MONOMER
   KEGG R00412

48. AMP,sulfite:acceptor oxidoreductase (adenosine-5'-phosphosulfate-forming) (MNXR56711_i), EC 1.8.99.2
   2 H(+) + AMP + HSO(3)(-) + an oxidized electron acceptor <-> AH2 + adenosine 5'-phosphosulfate  (intracellular)
   Genes: MetaCyc_GH0F_2257_MONOMER
   KEGG R00860

49. MNXR62088_i
   (O(3)S.S.SO(3))(2-) + AH2 + HSO(3)(-) <-> trioxidosulfanidosulfate(1-) + 2 HSO(3)(-) + an oxidized electron acceptor  (intracellular)

50. MNXR58323_i, EC 1.14.19.-, 1.14.19.6
   2 H2O + linoleate + an oxidized electron acceptor <-> AH2 + oleate + dioxygen  (intracellular)
   Genes: MetaCyc_GH0F_2577_MONOMER

51. MNXR63485_i, EC 1.97.1.3
   AH2 + poly(sulfide) macromolecule <-> poly(sulfide) macromolecule + hydrogen sulfide + an oxidized electron acceptor  (intracellular)
   Genes: MetaCyc_GH0F_2525_MONOMER

52. MNXR37787_i
   H(+) + poly(sulfide) macromolecule <-> elemental sulfur + hydrogen sulfide  (intracellular)

53. MNXR24790_i
   elemental sulfur + glutathione <-> S-sulfanylglutathionate(1-)  (intracellular)

54. MNXR37333_i
   2 H(+) + 2 S-sulfanylglutathionate(1-) <-> bisorganyltrisulfane + hydrogen sulfide  (intracellular)

55. MNXR63990_i, EC 2.8.1.8
   2 5'-deoxyadenosine + 2 L-methionine zwitterion + a [lipoyl-carrier protein] N6-lipoyl-L-lysine <-> 2 S-adenosyl-L-methionine + a [lipoyl-carrier protein] N6-octanoyl-L-lysine + 2 hydrogen sulfide  (intracellular)
   Genes: MetaCyc_GH0F_2645_MONOMER

56. MNXR63989_i, EC 2.3.1.181
   an octanoyl-[acp] + lipoylprotein <-> a [lipoyl-carrier protein] N6-octanoyl-L-lysine + holo-[acyl-carrier protein]  (intracellular)

57. MNXR63877_i
   ATP + octanoate + lipoylprotein <-> diphosphate(3-) + AMP + a [lipoyl-carrier protein] N6-octanoyl-L-lysine  (intracellular)

58. MNXR2010_i, EC 6.2.1.3
   diphosphate(3-) + AMP + oleoyl-CoA(4-) <-> CoA + ATP + oleate  (intracellular)
   Genes: MetaCyc_GH0F_2041_MONOMER or MetaCyc_GH0F_2043_MONOMER or MetaCyc_GH0F_2131_MONOMER

59. MNXR22237_i, EC 3.1.1.1
   H2O + an all-trans-retinyl ester <-> oleate + all-trans-retinol  (intracellular)
   Genes: MetaCyc_GH0F_1892_MONOMER

60. MNXR22988_i, EC 6.2.1.3
   diphosphate(3-) + AMP + acyl-CoA <-> CoA + ATP + oleate  (intracellular)
   Genes: MetaCyc_GH0F_2041_MONOMER or MetaCyc_GH0F_2043_MONOMER or MetaCyc_GH0F_2131_MONOMER

61. MNXR1994_i, EC 6.2.1.3
   caprate + CoA + ATP <-> diphosphate(3-) + AMP + decanoyl-CoA  (intracellular)
   Genes: MetaCyc_GH0F_2041_MONOMER or MetaCyc_GH0F_2043_MONOMER

62. MNXR62927_i, EC 2.5.1.32
   2 trans,trans,cis-Geranylgeranyl diphosphate <-> 2 diphosphate(3-) + 15-cis-phytoene  (intracellular)
   Genes: MetaCyc_GH0F_1372_MONOMER

63. MNXR22014_i, EC 1.3.5.5
   plastoquinol-9 + 15,9'-di-cis-phytofluene <-> plastoquinone-9 + 15-cis-phytoene  (intracellular)
   Genes: MetaCyc_GH0F_1373_MONOMER

64. MNXR22015_i, EC 1.3.5.5
   plastoquinol-9 + 9,9',15-tri-cis-zeta-carotene <-> plastoquinone-9 + 15,9'-di-cis-phytofluene  (intracellular)
   Genes: MetaCyc_GH0F_1373_MONOMER

65. MNXR21412_i, EC 1.3.5.5
   2 plastoquinol-9 + 9,9',15-tri-cis-zeta-carotene <-> 2 plastoquinone-9 + 15-cis-phytoene  (intracellular)
   Genes: MetaCyc_GH0F_1373_MONOMER

66. MNXR2041_i, EC 6.2.1.2, 6.2.1.3
   diphosphate(3-) + AMP + octanoyl-CoA(4-) <-> CoA + ATP + octanoate  (intracellular)
   Genes: MetaCyc_GH0F_2041_MONOMER or MetaCyc_GH0F_2043_MONOMER

67. MNXR20704_i, EC 1.2.1.3
   H2O + octanal + NAD(+) <-> 2 H(+) + NADH(2-) + octanoate  (intracellular)
   Genes: MetaCyc_GH0F_211_MONOMER

68. MNXR23934_i, EC 1.3.1.9
   H(+) + NADH(2-) + a trans-octadec-2-enoyl-[acp] <-> a stearoyl-[acp] + NAD(+)  (intracellular)

69. MNXR63775_i, EC 3.1.2.14
   H2O + a stearoyl-[acp] <-> H(+) + stearate + holo-[acyl-carrier protein]  (intracellular)

70. MNXR36778_i, EC 2.3.1.179
   a 3-oxo-cis-vaccenoyl-[acp] + CO(2) + holo-[acyl-carrier protein] <-> a palmitoleoyl-[acp] + a malonyl-[acp]  (intracellular)

71. MNXR37888_i, EC 3.1.2.14
   H2O + a palmitoleoyl-[acp] <-> H(+) + holo-[acyl-carrier protein] + palmitoleate  (intracellular)

72. MNXR37890_i, EC 3.1.2.14
   H(+) + cis-vaccenate + holo-[acyl-carrier protein] <-> a cis-vaccenoyl-[acp] + H2O  (intracellular)

73. MNXR23894_i
   H(+) + a cis-vaccen-2-enoyl-[acp] + NADPH <-> a cis-vaccenoyl-[acp] + NADP(+)  (intracellular)

74. MNXR23892_i, EC 1.1.1.100
   H(+) + a 3-oxo-cis-vaccenoyl-[acp] + NADPH <-> a (R)-3-hydroxy-cis-vaccenoyl-[acp] + NADP(+)  (intracellular)

75. MNXR23893_i, EC 4.2.1.59
   a (R)-3-hydroxy-cis-vaccenoyl-[acp] <-> a cis-vaccen-2-enoyl-[acp] + H2O  (intracellular)

76. MNXR5632_i, EC 1.1.1.-, 1.1.1.42
   H(+) + oxalatosuccinate(3-) + NADPH <-> D-threo-isocitrate(3-) + NADP(+)  (intracellular)
   Genes: MetaCyc_GH0F_840_MONOMER or MetaCyc_GH0F_404_MONOMER

77. MNXR444_i, EC 4.2.1.3
   H2O + cis-aconitate(3-) <-> D-threo-isocitrate(3-)  (intracellular)
   Genes: MetaCyc_GH0F_1236_MONOMER

78. RXN-14047
   citrate <-> D-threo-isocitrate(3-)  (intracellular)
   Genes: MetaCyc_GH0F_1236_MONOMER

79. MNXR5767_i, EC 1.1.1.-, 1.1.1.41
   H(+) + NADH(2-) + oxalatosuccinate(3-) <-> D-threo-isocitrate(3-) + NAD(+)  (intracellular)
   Genes: MetaCyc_GH0F_840_MONOMER

80. MNXR3068_i, EC 1.1.1.286, 1.1.1.41
   D-threo-isocitrate(3-) + NAD(+) <-> NADH(2-) + CO(2) + 2-oxoglutarate  (intracellular)
   Genes: MetaCyc_GH0F_840_MONOMER

81. MNXR20389_i, EC 1.4.4.2
   glycine + a [glycine-cleavage complex H protein] N6-lipoyl-L-lysine <-> a [glycine-cleavage complex H protein] N6-aminomethyldihydrolipoyl-L-lysine + CO(2)  (intracellular)
   Genes: MetaCyc_GH0F_1710_MONOMER or MetaCyc_GH0F_1711_MONOMER

82. MNXR62388_i, EC 2.3.1.180
   a 3-oxo-glutaryl-[acp] methyl ester + CoA + CO(2) <-> a malonyl-[acp] + malonyl-CoA methyl ester  (intracellular)

83. MNXR47463_i, EC 2.3.1.41
   CO(2) + an acetoacetyl-[acp] + holo-[acyl-carrier protein] <-> acetyl-[acyl-carrier protein] + a malonyl-[acp]  (intracellular)
   Genes: MetaCyc_GH0F_1784_MONOMER

84. MNXR61508_i, EC 2.3.1.41
   CO(2) + a 3-oxoacyl-[acp] + holo-[acyl-carrier protein] <-> a malonyl-[acp] + acyl-[acyl-carrier protein]  (intracellular)
   Genes: MetaCyc_GH0F_1784_MONOMER

85. MNXR64038_i, EC 2.3.1.41
   a cis-docos-3-enoyl-[acp] + a malonyl-[acp] <-> a cis-delta5-3-oxo-C24:1-[acp] + CO(2) + holo-[acyl-carrier protein]  (intracellular)

86. MNXR37414_i, EC 2.3.1.47
   H(+) + a pimelyl-[acp] + L-alanine zwitterion <-> 8-amino-7-oxononanoic acid zwitterion + CO(2) + holo-[acyl-carrier protein]  (intracellular)
   Genes: MetaCyc_GH0F_1838_MONOMER or MetaCyc_GH0F_3072_MONOMER

87. MNXR64047_i, EC 2.3.1.41
   a cis-delta13-C32:1-[acp] + a malonyl-[acp] <-> a cis-delta15-3-oxo-C34:1-[acp] + CO(2) + holo-[acyl-carrier protein]  (intracellular)

88. MNXR64034_i, EC 2.3.1.41
   a cis-delta11-C30:1-[acp] + a malonyl-[acp] <-> a cis-delta13-3-oxo-C32:1-[acp] + CO(2) + holo-[acyl-carrier protein]  (intracellular)

89. MNXR37885_i, EC 2.3.1.41
   CO(2) + a 3-oxo-palmitoyl-[acp] + holo-[acyl-carrier protein] <-> a myristoyl-[acp] + a malonyl-[acp]  (intracellular)

90. MNXR63797_i, EC 2.3.1.41
   H(+) + a myristoyl-[acp] + malonyl-CoA <-> CoA + CO(2) + a 3-oxo-palmitoyl-[acp]  (intracellular)
   Genes: MetaCyc_GH0F_1784_MONOMER

91. MNXR23882_i, EC 1.1.1.100
   H(+) + NADPH + a 3-oxo-palmitoyl-[acp] <-> an (R)-3-hydroxypalmitoyl-[acp] + NADP(+)  (intracellular)

92. MNXR20008_i, EC 4.2.1.59
   H2O + a trans hexadecenoyl-[acp] <-> an (R)-3-hydroxypalmitoyl-[acp]  (intracellular)

93. primary_alcohol:NADP+ oxidoreductase (MNXR14636_i), EC 1.1.1.2, 1.1.1.71
   H(+) + aldehyde + NADPH <-> NADP(+) + a primary alcohol  (intracellular)
   Genes: MetaCyc_GH0F_1496_MONOMER
   KEGG R00625, R07328

94. Glycerophosphodiester glycerophosphohydrolase (MNXR59196_i), EC 3.1.4.46
   H2O + glycerol 1-phosphodiester <-> H(+) + sn-glycerol 3-phosphate(2-) + a primary alcohol  (intracellular)
   Genes: MetaCyc_GH0F_1362_MONOMER
   KEGG R00857

95. Carboxylic-ester hydrolase (MNXR59173_i), EC 3.1.1.1
   H(+) + fatty acid anion + a primary alcohol <-> carboxylic ester + H2O  (intracellular)
   Genes: MetaCyc_GH0F_1892_MONOMER
   KEGG R00630

96. alpha-L-fucoside fucohydrolase (MNXR56524_i), EC 3.2.1.51
   H2O + alpha-L-fucoside <-> L-fucose + a primary alcohol  (intracellular)
   Genes: MetaCyc_GH0F_1270_MONOMER
   KEGG R03162

97. alkane,reduced-flavoprotein:oxygen oxidoreductase (RH-hydroxylating) (MNXR59606_i), EC 1.14.14.1
   H2O + an oxidized flavoprotein + a primary alcohol <-> a reduced flavoprotein + A + dioxygen  (intracellular)
   Genes: MetaCyc_GH0F_1927_MONOMER or MetaCyc_GH0F_3037_MONOMER
   KEGG R04122

98. MNXR61702_i, EC 3.2.1.24
   A + alpha-D-mannose <-> H2O + alpha-D-mannoside  (intracellular)
   Genes: MetaCyc_GH0F_1786_MONOMER

99. MNXR62547_i, EC 3.2.1.22
   A + alpha-D-galactose <-> H2O + alpha-D-galactoside  (intracellular)
   Genes: MetaCyc_GH0F_411_MONOMER or MetaCyc_GH0F_898_MONOMER or MetaCyc_GH0F_899_MONOMER or MetaCyc_GH0F_917_MONOMER or MetaCyc_GH0F_2630_MONOMER or MetaCyc_GH0F_3070_MONOMER

100. MNXR61703_i, EC 3.2.1.25
   H2O + beta-D-mannoside <-> beta-D-mannose + A  (intracellular)
   Genes: MetaCyc_GH0F_572_MONOMER

101. MNXR61712_i, EC 3.2.1.52
   an N-acetyl-β-D-hexosaminide + H2O <-> an N-acetyl-β-D-hexosamine + A  (intracellular)
   Genes: MetaCyc_GH0F_2608_MONOMER

102. MNXR63351_i
   2 H(+) + H2O + dioxygen + 4-Imidazolone-5-propanoate <-> NH4(+) + formate + 4-oxoglutaramate  (intracellular)

103. MNXR22864_i
   H2O + formyl-isoglutamine <-> formate + L-isoglutamine  (intracellular)

104. MNXR22734_i, EC 6.3.4.3
   ADP + an N10-formyl-tetrahydrofolate + phosphate <-> a tetrahydrofolate-glutamate + ATP + formate  (intracellular)
   Genes: MetaCyc_GH0F_1659_MONOMER

105. formate:acceptor oxidoreductase (MNXR57340_i), EC 1.1.99.33
   H(+) + formate + an oxidized electron acceptor <-> CO(2) + AH2  (intracellular)
   Genes: MetaCyc_GH0F_278_MONOMER or MetaCyc_GH0F_3048_MONOMER
   KEGG R09481

106. MNXR62680_i, EC 1.3.99.-
   AH2 + (2E)-3-[(3aS,4S,5R,7aS)-5-hydroxy-7a-methyl-1-oxo-octahydro-1H-inden-4-yl]prop-2-enoyl-CoA <-> 5-hydroxy-3-[(3aS,4S,5R,7aS)-7a-methyl-1,5-dioxo-octahydro-1H-inden-4-yl]propanoyl-CoA + an oxidized electron acceptor  (intracellular)

107. MNXR22342_i, EC 1.1.1.145
   H(+) + NADPH + 3-[(3aS,4S,7aS)-7a-methyl-1,5-dioxo-octahydro-1H-inden-4-yl]propanoyl-CoA <-> 5-hydroxy-3-[(3aS,4S,5R,7aS)-7a-methyl-1,5-dioxo-octahydro-1H-inden-4-yl]propanoyl-CoA + NADP(+)  (intracellular)

108. MNXR37828_i, EC 1.14.13.-
   3 H(+) + NADP(+) + divinyl protochlorophyllide a <-> NADPH + 131-oxo-magnesium-protoporphyrin IX 13-monomethyl ester  (intracellular)

109. MNXR37827_i, EC 1.14.13.-
   3 H(+) + NADP(+) + 131-oxo-magnesium-protoporphyrin IX 13-monomethyl ester <-> NADPH + 131-hydroxy-magnesium-protoporphyrin IX 13-monomethyl ester  (intracellular)

110. MNXR52397_i, EC 1.14.13.-
   H2O + NADPH + magnesium-protoporphyrin IX 13-monomethyl ester <-> 3 H(+) + NADP(+) + 131-hydroxy-magnesium-protoporphyrin IX 13-monomethyl ester  (intracellular)

111. MNXR23932_i, EC 1.1.1.100
   H(+) + a 3-oxo-stearoyl-[acp] + NADPH <-> a (R)-3-hydroxystearoyl-[acp] + NADP(+)  (intracellular)

112. MNXR23933_i, EC 4.2.1.59
   a trans-octadec-2-enoyl-[acp] + H2O <-> a (R)-3-hydroxystearoyl-[acp]  (intracellular)

113. MNXR20965_i, EC 1.1.1.100
   H(+) + a 3-oxo-cis-Δ7-tetradecenoyl-[acp] + NADPH <-> a 3R-hydroxy cis Δ7-tetradecenoyl-[acp] + NADP(+)  (intracellular)

114. MNXR20966_i, EC 4.2.1.59
   a 3R-hydroxy cis Δ7-tetradecenoyl-[acp] <-> a trans-Δ3-cis-Δ7-tetradecenoyl-[acp] + H2O  (intracellular)

115. MNXR20967_i, EC 1.3.1.10
   H(+) + a trans-Δ3-cis-Δ7-tetradecenoyl-[acp] + NADPH <-> a cis-Δ7-tetradecenoyl-[acp] + NADP(+)  (intracellular)

116. MNXR37316_i, EC 2.3.1.41
   a 3-oxo-cis-Δ9-hexadecenoyl-[acp] + CO(2) + holo-[acyl-carrier protein] <-> a cis-Δ7-tetradecenoyl-[acp] + a malonyl-[acp]  (intracellular)

117. MNXR64045_i, EC 2.3.1.41
   a cis-delta5-C24:1-[acp] + a malonyl-[acp] <-> a cis-delta7-3-oxo-C26:1-[acp] + CO(2) + holo-[acyl-carrier protein]  (intracellular)

118. MNXR64020_i, EC 2.3.1.41
   a cis-delta11-3-oxo-C30:1-[acp] + CO(2) + holo-[acyl-carrier protein] <-> a cis-delta9-C28:1-[acp] + a malonyl-[acp]  (intracellular)

119. MNXR64009_i, EC 2.3.1.41
   a cis-delta17-C36:1-[acp] + a malonyl-[acp] <-> a cis-delta19-3-oxo-C38:1-[acp] + CO(2) + holo-[acyl-carrier protein]  (intracellular)

120. MNXR37315_i, EC 2.3.1.41
   a 3-oxo-cis-Δ7-tetradecenoyl-[acp] + CO(2) + holo-[acyl-carrier protein] <-> a cis-Δ5-dodecenoyl-[acp] + a malonyl-[acp]  (intracellular)
   Genes: MetaCyc_GH0F_1784_MONOMER

121. MNXR36837_i, EC 2.3.1.41
   CO(2) + a 3-oxoacyl-[acp] + holo-[acyl-carrier protein] <-> a 2,3,4-saturated fatty acyl-[acp] + a malonyl-[acp]  (intracellular)

122. MNXR20330_i, EC 1.3.1.9
   H(+) + NADH(2-) + a trans-2-enoyl-[acyl-carrier protein] <-> a 2,3,4-saturated fatty acyl-[acp] + NAD(+)  (intracellular)

123. MNXR20331_i, EC 1.3.1.10
   H(+) + a trans-2-enoyl-[acyl-carrier protein] + NADPH <-> NADP(+) + a 2,3,4-saturated fatty acyl-[acp]  (intracellular)

124. MNXR20969_i, EC 1.1.1.100
   H(+) + a 3-oxo-cis-Δ9-hexadecenoyl-[acp] + NADPH <-> a 3R-hydroxy cis Δ9-hexadecenoyl-[acp] + NADP(+)  (intracellular)

125. MNXR20970_i, EC 4.2.1.59
   a 3R-hydroxy cis Δ9-hexadecenoyl-[acp] <-> a trans-Δ3-cis-Δ9-hexadecenoyl-[acp] + H2O  (intracellular)

126. MNXR20971_i, EC 1.3.1.10
   H(+) + a trans-Δ3-cis-Δ9-hexadecenoyl-[acp] + NADPH <-> NADP(+) + a palmitoleoyl-[acp]  (intracellular)

127. reduced-riboflavin:NADP+ oxidoreductase (MNXR2261_i), EC 1.5.1.30, 1.5.1.41
   2 H(+) + riboflavin + NADPH <-> H(+) + reduced riboflavin + NADP(+)  (intracellular)
   Genes: MetaCyc_GH0F_456_MONOMER
   KEGG R05707

128. MNXR19616_i, EC 1.1.1.100
   H(+) + NADPH + a 3-oxoacyl-[acp] <-> NADP(+) + a (3R)-3-hydroxyacyl-[acyl-carrier protein]  (intracellular)

129. MNXR19611_i, EC 4.2.1.59
   H2O + a trans-2-enoyl-[acyl-carrier protein] <-> a (3R)-3-hydroxyacyl-[acyl-carrier protein]  (intracellular)

130. MNXR63284_i, EC 1.1.1.36
   H(+) + NADPH + acetoacetyl-CoA <-> (R)-3-hydroxybutanoyl-CoA(4-) + NADP(+)  (intracellular)

131. MNXR3146_i, EC 1.1.1.86
   H(+) + (S)-2-hydroxy-2-ethyl-3-oxobutanoate + NADPH <-> (2R,3R)-2,3-dihydroxy-3-methylpentanoate + NADP(+)  (intracellular)
   Genes: MetaCyc_GH0F_336_MONOMER

132. MNXR23878_i, EC 1.1.1.100
   H(+) + NADPH + a 3-oxo-myristoyl-[acp] <-> NADP(+) + an (3R)-3-hydroxymyristoyl-[acp]  (intracellular)

133. MNXR23879_i, EC 4.2.1.59
   H2O + a trans tetradec-2-enoyl-[acp] <-> an (3R)-3-hydroxymyristoyl-[acp]  (intracellular)

134. MNXR23874_i, EC 1.1.1.100
   H(+) + NADPH + a 3-oxo-dodecanoyl-[acp] <-> a (R)-3-hydroxydodecanoyl-[acp] + NADP(+)  (intracellular)

135. MNXR23875_i, EC 4.2.1.59
   H2O + a trans dodec-2-enoyl-[acp] <-> a (R)-3-hydroxydodecanoyl-[acp]  (intracellular)

136. MNXR23871_i, EC 1.1.1.100
   H(+) + NADPH + a 3-oxo-decanoyl-[acp] <-> NADP(+) + an (R)-3-hydroxydecanoyl-[acp]  (intracellular)

137. MNXR20342_i, EC 4.2.1.59
   H2O + a trans-Δ2-decenoyl-[acp] <-> an (R)-3-hydroxydecanoyl-[acp]  (intracellular)

138. MNXR23868_i, EC 1.1.1.100
   H(+) + NADPH + a 3-oxo-octanoyl-[acp] <-> a (R)-3-hydroxyoctanoyl-[acp] + NADP(+)  (intracellular)

139. MNXR20007_i, EC 4.2.1.59
   H2O + a trans oct-2-enoyl-[acp] <-> a (R)-3-hydroxyoctanoyl-[acp]  (intracellular)

140. MNXR23861_i, EC 1.1.1.100
   H(+) + NADPH + an acetoacetyl-[acp] <-> NADP(+) + a (R)-3-hydroxybutanoyl-[acp]  (intracellular)

141. MNXR20006_i, EC 4.2.1.59
   H2O + a crotonyl-[acp] <-> a (R)-3-hydroxybutanoyl-[acp]  (intracellular)

142. MNXR23864_i, EC 1.1.1.100
   H(+) + NADPH + a 3-oxo-hexanoyl-[acp] <-> an (R)-3-hydroxyhexanoyl-[acp] + NADP(+)  (intracellular)

143. MNXR23865_i, EC 4.2.1.59
   H2O + a trans hex-2-enoyl-[acp] <-> an (R)-3-hydroxyhexanoyl-[acp]  (intracellular)

144. RXN-14023
   glycolaldehyde + H(+) + NADPH <-> ethylene glycol + NADP(+)  (intracellular)
   Genes: MetaCyc_GH0F_211_MONOMER

145. MNXR62516_i, EC 1.2.1.-
   H(+) + H(+) + apo-4'-lycopenoate + NADPH <-> apo-4'-lycopenal + H2O + NADP(+)  (intracellular)
   Genes: MetaCyc_GH0F_211_MONOMER

146. aldehyde:NADP+ oxidoreductase (MNXR7114_i), EC 1.2.1.4, 1.2.1.5
   H2O + aldehyde + NADP(+) <-> 2 H(+) + NADPH + fatty acid anion  (intracellular)
   Genes: MetaCyc_GH0F_211_MONOMER
   KEGG R00634